38293.0 (lanl/friendlyNets): Streptomycin biosynthesis
Organism: Photobacterium damselae
5 reactions and 1 gene.
The model file names no subsystems; reactions are grouped by the subsystem or pathway that their identifiers have in BiGG, VMH, KEGG or MetaCyc, so a group may be only a fragment of its pathway.

- Inositol 3-phosphate + H2O -> Phosphate + L-Inositol in the cytosol. 1D-myo-Inositol 3-phosphate phosphohydrolase (EC 3.1.3.25), encoded by WP_005300799.1.
- Glucose-1-phosphate + TTP -> PPi + dTDPglucose in the cytosol. dTTP:alpha-D-glucose-1-phosphate thymidylyltransferase (EC 2.7.7.24), no gene assigned.
- dTDPglucose -> H2O + dTDP-4-oxo-6-deoxy-D-glucose in the cytosol. dTDPglucose 4,6-hydro-lyase (EC 4.2.1.46), no gene assigned.
- dTDP-4-oxo-6-deoxy-D-glucose -> dTDP-4-oxo-L-rhamnose in the cytosol. dTDP-4-dehydro-6-deoxy-D-glucose 3,5-epimerase (EC 5.1.3.13), no gene assigned.
- NADPH + H+ + dTDP-4-oxo-L-rhamnose -> NADP + dTDP-rhamnose in the cytosol. dTDP-6-deoxy-L-mannose:NADP+ 4-oxidoreductase (EC 1.1.1.133), no gene assigned.